One subsystem of Btheta (Unsaif/metabolic_modelling_advancements), a genome-scale metabolic model of Bacteroides thetaiotaomicron: 20 reactions and 16 genes.
The model file names no subsystems; reactions are grouped by the subsystem or pathway that their identifiers have in BiGG, VMH, KEGG or MetaCyc, so a group may be only a fragment of its pathway.

1. Acetylornithine deacetylase, EC 3.5.1.16
   N2-Acetyl-L-ornithine + H2O => Acetate + Ornithine  (cytosol)
   Genes: NP_812461.1

2. Acetylornithine transaminase, EC 2.6.1.11
   N2-Acetyl-L-ornithine + 2-Oxoglutarate <=> N-Acetyl-L-glutamate 5-semialdehyde + L-Glutamate  (cytosol)
   Genes: NP_812669.1

3. N-acetyl-g-glutamyl-phosphate reductase, EC 1.2.1.38
   N-Acetyl-L-glutamate 5-semialdehyde + NADP+ + Phosphate <=> N-Acetyl-L-glutamyl 5-phosphate + H+ + NADPH  (cytosol)
   Genes: NP_812670.1

4. N-acetylornithine deacetylase
   N-Acetyl-L-glutamate 5-semialdehyde + H2O => Acetate + L-Glutamate 5-semialdehyde  (cytosol)
   Genes: NP_812461.1

5. L-glutamate 5-semialdehyde dehydratase (spontaneous)
   L-Glutamate 5-semialdehyde => 1-Pyrroline-5-carboxylate + H+ + H2O  (cytosol)
   Genes: none (spontaneous)

6. 1-pyrroline-5-carboxylate dehydrogenase, EC 1.5.1.12
   1-Pyrroline-5-carboxylate + 2 H2O + NAD+ => L-Glutamate + H+ + NADH  (cytosol)
   Genes: NP_812027.1

7. N-acetylglutamate synthase, EC 2.3.1.1
   Acetyl-CoA + L-Glutamate => N-Acetyl-L-glutamate + CoA + H+  (cytosol)

8. Acetylglutamate kinase, EC 2.7.2.8
   N-Acetyl-L-glutamate + ATP => N-Acetyl-L-glutamyl 5-phosphate + ADP  (cytosol)
   Genes: NP_812307.1

9. Glutamate 5-kinase, EC 2.7.2.11
   ATP + L-Glutamate => ADP + L-Glutamate 5-phosphate  (cytosol)
   Genes: NP_812630.1

10. Glutamate-5-semialdehyde dehydrogenase, EC 1.2.1.41
   L-Glutamate 5-phosphate + H+ + NADPH => L-Glutamate 5-semialdehyde + NADP+ + Phosphate  (cytosol)
   Genes: NP_812629.1

11. Glutamate 5 semialdehyde dehydrogenase, EC 1.2.1.41
   L-Glutamate 5-phosphate + H+ + NADH => L-Glutamate 5-semialdehyde + NAD+ + Phosphate  (cytosol)
   Genes: NP_812629.1

12. Pyrroline-5-carboxylate reductase, EC 1.5.1.2
   1-Pyrroline-5-carboxylate + 2 H+ + NADPH => NADP+ + L-Proline  (cytosol)
   Genes: NP_810815.1 or NP_812668.1

13. Proline dehydrogenase, EC 1.5.99.8
   FAD + L-Proline => 1-Pyrroline-5-carboxylate + FADH2 + H+  (cytosol)
   Genes: NP_812027.1

14. Pyrroline-5-carboxylate reductase(nadh), EC 1.5.99.8
   1-Pyrroline-5-carboxylate + 2 H+ + NADH => NAD+ + L-Proline  (cytosol)
   Genes: NP_810815.1 or NP_812668.1

15. Aminopeptidase (pro-gly)
   H2O + L-Prolinylglycine => Glycine + L-Proline  (cytosol)
   Genes: NP_810528.1 or NP_812956.1

16. Arginine decarboxylase, EC 4.1.1.19
   L-Arginine + H+ => Agmatine + CO2  (periplasm)
   Genes: NP_812306.1

17. Argininosuccinate synthase, EC 6.3.4.5
   L-Aspartate + ATP + L-Citrulline => AMP + N(omega)-(L-Arginino)succinate + H+ + Diphosphate  (cytosol)
   Genes: NP_812671.1

18. Argininosuccinate lyase, EC 4.3.2.1
   N(omega)-(L-Arginino)succinate <=> L-Arginine + Fumarate  (cytosol)
   Genes: NP_812644.1

19. Arginine decarboxylase, EC 4.1.1.19
   L-Arginine + H+ => Agmatine + CO2  (cytosol)
   Genes: NP_812306.1

20. Carbamoyl-phosphate synthase (glutamine-hydrolysing), EC 6.3.5.5
   2 ATP + L-Glutamine + H2O + Bicarbonate => 2 ADP + Carbamoyl phosphate + L-Glutamate + 2 H+ + Phosphate  (cytosol)
   Genes: NP_809470.1 or (NP_809469.1 and NP_809470.1)

Genes: NP_812307.1, NP_812461.1, NP_812669.1, NP_812670.1, NP_810528.1, NP_812956.1, NP_812306.1, NP_812644.1, NP_812671.1, NP_809470.1, NP_809469.1, NP_812629.1, NP_812630.1, NP_812027.1, NP_810815.1, NP_812668.1

Subsystem: Arginine and proline metabolism